redball (asaldivar93/haematococcus_lacustris): G_Pantothenate and CoA biosynthesis
Organism: an organism or community that the file does not name
18 reactions and 25 genes.

1. 2-dehydropantoate formaldehyde-lyase (3-methyl-2-oxobutanoate-forming) (2DHPFALDL), EC 2.1.2.11, 4.1.2.12
   2-Dehydropantoate <-> 3-Methyl-2-oxobutanoate + Formaldehyde  (cytoplasm)
   Genes: KAJ9533133.1 or KAJ9533348.1 or KAJ9533768.1

2. ATP:pantothenoyl-L-cysteine 4'-phosphotransferase (APCPT), EC 2.7.1.33
   N-((R)-pantothenoyl)-L-cysteine + ATP -> N-((R)-4-Phosphopantothenoyl)-L-cysteine + ADP + H+  (cytoplasm)
   Genes: KAJ9508172.1 or KAJ9522282.1 or KAJ9522475.1 or KAJ9522149.1 or KAJ9522282.1 or KAJ9522475.1

3. L-cysteine carboxy-lyase (CYSCL)
   N-((R)-4-Phosphopantothenoyl)-L-cysteine + H+ -> CO2 + Pantetheine 4'-phosphate  (cytoplasm)

4. ATP:pantetheine-4'-phosphate adenylyltransferase (APPAT), EC 2.7.7.3
   ATP + 2 H+ + Pantetheine 4'-phosphate <-> Dephospho-CoA + Diphosphate  (cytoplasm)
   Genes: KAJ9511918.1 or KAJ9512075.1 or KAJ9512304.1

5. ATP:dephospho-CoA 3'-phosphotransferase (ADCPT)
   ATP + Dephospho-CoA -> ADP + Coenzyme A + H+  (cytoplasm)

6. ATP:pantetheine 4'-phosphotransferase (APNPT), EC 2.7.1.33, 2.7.1.34
   ATP + Pantetheine -> ADP + H+ + Pantetheine 4'-phosphate  (cytoplasm)
   Genes: KAJ9508172.1 or KAJ9522282.1 or KAJ9522475.1 or KAJ9522149.1 or KAJ9522282.1 or KAJ9522475.1

7. ATP:pantothenate 4'-phosphotransferase (APPT)
   ATP + (R)-Pantothenate -> D-4'-Phosphopantothenate + ADP + H+  (cytoplasm)
   Genes: KAJ9508172.1 or KAJ9522282.1 or KAJ9522475.1 or KAJ9522149.1 or KAJ9522282.1 or KAJ9522475.1

8. 4'-Phosphopantothenate:L-cysteine ligase (PPNCL3), EC 6.3.2, 6.3.2.5
   D-4'-Phosphopantothenate + ATP + L-Cysteine -> N-((R)-4-Phosphopantothenoyl)-L-cysteine + AMP + H+ + Diphosphate  (cytoplasm)

9. 4'-Phosphopantothenate:L-cysteine ligase (CTP) (PPNCL_m), EC 6.3.2.5
   D-4'-Phosphopantothenate + CTP + L-Cysteine -> N-((R)-4-Phosphopantothenoyl)-L-cysteine + CMP + H+ + Diphosphate  (cytoplasm)

10. Pantoate:beta-alanine ligase (AMP-forming) (PBALm), EC 6.3.2.1
   beta-Alanine + ATP + (R)-Pantoate -> AMP + 3 H+ + (R)-Pantothenate + Diphosphate  (mitochondrion)
   Genes: KAJ9518730.1

11. Pantoate:NADP+ 2-oxidoreductase, mitochondria (PNORm)
   Nicotinamide adenine dinucleotide phosphate + (R)-Pantoate <-> 2-Dehydropantoate + H+ + Nicotinamide adenine dinucleotide phosphate - reduced  (mitochondrion)

12. pyruvate:pyruvate acetaldehydetransferase (decarboxylating), chloroplast (PPATDh), EC 2.2.1.6
   H+ + 2 Pyruvate -> (S)-2-Acetolactate + CO2  (chloroplast)
   Genes: KAJ9532719.1 or KAJ9533087.1 or (KAJ9533369.1 and KAJ9524279.1)

13. 2,3-Dihydroxy-3-methylbutanoate:NADP+ oxidoreductase (isomerizing), chloroplast (DMORh), EC 1.1.1.383, 1.1.1.86
   (S)-2-Acetolactate + H+ + Nicotinamide adenine dinucleotide phosphate - reduced -> (R)-2,3-Dihydroxy-3-methylbutanoate + Nicotinamide adenine dinucleotide phosphate  (chloroplast)
   Genes: KAJ9534232.1 or KAJ9534360.1

14. pyruvate:pyruvate acetaldehydetransferase (decarboxylating), mitochondria (PPATDm)
   H+ + 2 Pyruvate -> (S)-2-Acetolactate + CO2  (mitochondrion)
   Genes: KAJ9532719.1 or KAJ9533087.1 or (KAJ9533369.1 and KAJ9524279.1)

15. 2,3-Dihydroxy-3-methylbutanoate:NADP+ oxidoreductase (isomerizing), mitochondria (DMORm)
   (S)-2-Acetolactate + H+ + Nicotinamide adenine dinucleotide phosphate - reduced -> (R)-2,3-Dihydroxy-3-methylbutanoate + Nicotinamide adenine dinucleotide phosphate  (mitochondrion)
   Genes: KAJ9534232.1 or KAJ9534360.1

16. 2,3-Dihydroxy-3-methylbutanoate hydro-lyase (DMHL)
   (R)-2,3-Dihydroxy-3-methylbutanoate -> 3-Methyl-2-oxobutanoate + H2O  (mitochondrion)
   Genes: KAJ9526010.1 or KAJ9526268.1 or KAJ9526536.1 or KAJ9533694.1

17. branched-chain-amino-acid transaminase, valine forming, mitochondria (BCTA_val_m)
   3-Methyl-2-oxobutanoate + L-Glutamate <-> 2-Oxoglutarate + L-Valine  (mitochondrion)
   Genes: KAJ9524448.1 or KAJ9525110.1 or KAJ9525192.1 or KAJ9525310.1

18. 5,10-Methylenetetrahydrofolate:3-methyl-2-oxobutanoate hydroxymethyltransferase (MTMOHT), EC 2.1.2.11
   3-Methyl-2-oxobutanoate + H2O + 5,10-Methylenetetrahydrofolate -> 2-Dehydropantoate + 5,6,7,8-Tetrahydrofolate  (mitochondrion)
   Genes: KAJ9533133.1 or KAJ9533348.1 or KAJ9533768.1